One subsystem of Model Exported from COBRA Toolbox (hongzhonglu/yeast_GEM_multi_omics_analysis), a genome-scale metabolic model of Saccharomyces cerevisiae S288C: 82 reactions and 19 genes.

1. dihydroxyacetone kinase
   ATP + glycerone → ADP + dihydroxyacetone phosphate + H+  (cytoplasm)
   Genes: DAK2 or DAK1

2. glycerol-3-phosphatase
   glycerol 3-phosphate + H2O → glycerol + phosphate  (cytoplasm)
   Genes: GPP2 or GPP1

3. glycerol-3-phosphate acyltransferase (16:0), ER membrane
   2 H+ + palmitoyl-CoA + glycerol 3-phosphate → CoA + 1-acyl-sn-glycerol 3-phosphate (16:0)  (cytoplasm)
   Genes: SCT1 or GPT2
   Note: model.S(1281,1000) curated (PR #222)

4. 1-acyl-sn-glycerol-3-phosphate acyltransferase (1-16:0, 2-16:1), ER membrane
   palmitoleoyl-CoA(4-) + 1-acyl-sn-glycerol 3-phosphate (16:0) → CoA + phosphatidate (1-16:0, 2-16:1)  (cytoplasm)
   Genes: ALE1

5. PA phosphatase (1-16:0, 2-16:1), ER membrane
   H2O + phosphatidate (1-16:0, 2-16:1) → 2 H+ + phosphate + diglyceride (1-16:0, 2-16:1)  (cytoplasm)
   Genes: PAH1
   Note: model.S(1281,1036) curated (PR #222)

6. PE (1-18:1, 2-16:1) diacylglycerol (1-16:0, 2-16:1) acyltransferase, ER membrane
   diglyceride (1-16:0, 2-16:1) + phosphatidylethanolamine (1-18:1, 2-16:1) ⇌ triglyceride (1-16:0, 2-16:1, 3-16:1) + 1-acylglycerophosphoethanolamine (18:1)  (cytoplasm)
   Genes: LRO1

7. PE (1-18:1, 2-18:1) diacylglycerol (1-16:1, 2-18:1) acyltransferase, ER membrane
   diglyceride (1-16:1, 2-18:1) + phosphatidylethanolamine (1-18:1, 2-18:1) ⇌ triglyceride (1-16:1, 2-18:1, 3-18:1) + 1-acylglycerophosphoethanolamine (18:1)  (cytoplasm)
   Genes: LRO1

8. PE (1-16:0, 2-18:1) diacylglycerol (1-16:0, 2-16:1) acyltransferase, ER membrane
   diglyceride (1-16:0, 2-16:1) + phosphatidylethanolamine (1-16:0, 2-18:1) ⇌ triglyceride (1-16:0, 2-16:1, 3-18:1) + 1-acylglycerophosphoethanolamine (16:0)  (cytoplasm)
   Genes: LRO1

9. PE (1-16:0, 2-18:1) diacylglycerol (1-18:0, 2-16:1) acyltransferase, ER membrane
   diglyceride (1-18:0, 2-16:1) + phosphatidylethanolamine (1-16:0, 2-18:1) ⇌ triglyceride (1-18:0, 2-16:1, 3-18:1) + 1-acylglycerophosphoethanolamine (16:0)  (cytoplasm)
   Genes: LRO1

10. 1-acyl-sn-glycerol-3-phosphate acyltransferase (1-16:0, 2-18:1), ER membrane
   oleoyl-CoA + 1-acyl-sn-glycerol 3-phosphate (16:0) → CoA + phosphatidate (1-16:0, 2-18:1)  (cytoplasm)
   Genes: SLC1 or ALE1

11. glycerol-3-phosphate acyltransferase (16:1), ER membrane
   2 H+ + palmitoleoyl-CoA(4-) + glycerol 3-phosphate → CoA + 1-acyl-sn-glycerol 3-phosphate (16:1)  (cytoplasm)
   Genes: SCT1 or GPT2
   Note: model.S(1281,1001) curated (PR #222)

12. 1-acyl-sn-glycerol-3-phosphate acyltransferase (1-16:1, 2-16:1), ER membrane
   palmitoleoyl-CoA(4-) + 1-acyl-sn-glycerol 3-phosphate (16:1) → CoA + phosphatidate (1-16:1, 2-16:1)  (cytoplasm)
   Genes: ALE1

13. PA phosphatase (1-16:1, 2-16:1), ER membrane
   H2O + phosphatidate (1-16:1, 2-16:1) → 2 H+ + phosphate + diglyceride (1-16:1, 2-16:1)  (cytoplasm)
   Genes: PAH1
   Note: model.S(1281,1038) curated (PR #222)

14. diacylglycerol acyltransferase (1-16:1, 2-16:1, 3-16:0), ER membrane
   palmitoyl-CoA + diglyceride (1-16:1, 2-16:1) → CoA + triglyceride (1-16:1, 2-16:1, 3-16:0)  (cytoplasm)
   Genes: ARE1 or ARE2 or DGA1

15. diacylglycerol acyltransferase (1-16:1, 2-16:1, 3-16:1), ER membrane
   palmitoleoyl-CoA(4-) + diglyceride (1-16:1, 2-16:1) → CoA + triglyceride (1-16:1, 2-16:1, 3-16:1)  (cytoplasm)
   Genes: ARE1 or ARE2 or DGA1

16. diacylglycerol acyltransferase (1-16:1, 2-16:1, 3-18:0), ER membrane
   stearoyl-CoA + diglyceride (1-16:1, 2-16:1) → CoA + triglyceride (1-16:1, 2-16:1, 3-18:0)  (cytoplasm)
   Genes: ARE1 or ARE2 or DGA1

17. 1-acyl-sn-glycerol-3-phosphate acyltransferase (1-16:1, 2-18:1), ER membrane
   oleoyl-CoA + 1-acyl-sn-glycerol 3-phosphate (16:1) → CoA + phosphatidate (1-16:1, 2-18:1)  (cytoplasm)
   Genes: SLC1 or ALE1

18. glycerol-3-phosphate acyltransferase (18:0), ER membrane
   2 H+ + stearoyl-CoA + glycerol 3-phosphate → CoA + 1-acyl-sn-glycerol 3-phosphate (18:0)  (cytoplasm)
   Genes: GPT2
   Note: model.S(1281,1002) curated (PR #222)

19. 1-acyl-sn-glycerol-3-phosphate acyltransferase (1-18:0, 2-16:1), ER membrane
   palmitoleoyl-CoA(4-) + 1-acyl-sn-glycerol 3-phosphate (18:0) → CoA + phosphatidate (1-18:0, 2-16:1)  (cytoplasm)
   Genes: ALE1

20. 1-acyl-sn-glycerol-3-phosphate acyltransferase (1-18:0, 2-18:1), ER membrane
   oleoyl-CoA + 1-acyl-sn-glycerol 3-phosphate (18:0) → CoA + phosphatidate (1-18:0, 2-18:1)  (cytoplasm)
   Genes: SLC1 or ALE1

21. dihydroxyacetone phosphate acyltransferase (16:0), ER membrane
   2 H+ + palmitoyl-CoA + dihydroxyacetone phosphate → CoA + acylglycerone phosphate (16:0)  (cytoplasm)
   Genes: SCT1 or GPT2
   Note: model.S(1281,1004) curated (PR #222)

22. dihydroxyacetone phosphate acyltransferase (16:1), ER membrane
   2 H+ + palmitoleoyl-CoA(4-) + dihydroxyacetone phosphate → CoA + acylglycerone phosphate (16:1)  (cytoplasm)
   Genes: SCT1 or GPT2
   Note: model.S(1281,1005) curated (PR #222)

23. 1-acyl-sn-glycerol-3-phosphate acyltransferase (1-18:1, 2-16:1), ER membrane
   palmitoleoyl-CoA(4-) + 1-acyl-sn-glycerol 3-phosphate (18:1) → CoA + phosphatidate (1-18:1, 2-16:1)  (cytoplasm)
   Genes: ALE1

24. 1-acyl-sn-glycerol-3-phosphate acyltransferase (1-18:1, 2-18:1), ER membrane
   oleoyl-CoA + 1-acyl-sn-glycerol 3-phosphate (18:1) → CoA + phosphatidate (1-18:1, 2-18:1)  (cytoplasm)
   Genes: SLC1 or ALE1

25. 1-acyl-sn-glycerol-3-phosphate acyltransferase (1-16:0, 2-18:1), lipid particle
   oleoyl-CoA + 1-acyl-sn-glycerol 3-phosphate (16:0) → CoA + phosphatidate (1-16:0, 2-18:1)  (cytoplasm)
   Genes: SLC1 or TGL4 or TGL5

26. 1-acyl-sn-glycerol-3-phosphate acyltransferase (1-16:1, 2-18:1), lipid particle
   oleoyl-CoA + 1-acyl-sn-glycerol 3-phosphate (16:1) → CoA + phosphatidate (1-16:1, 2-18:1)  (cytoplasm)
   Genes: SLC1 or TGL4 or TGL5

27. 1-acyl-sn-glycerol-3-phosphate acyltransferase (1-18:0, 2-18:1), lipid particle
   oleoyl-CoA + 1-acyl-sn-glycerol 3-phosphate (18:0) → CoA + phosphatidate (1-18:0, 2-18:1)  (cytoplasm)
   Genes: SLC1 or TGL4 or TGL5

28. 1-acyl-sn-glycerol-3-phosphate acyltransferase (1-18:1, 2-18:1), lipid particle
   oleoyl-CoA + 1-acyl-sn-glycerol 3-phosphate (18:1) → CoA + phosphatidate (1-18:1, 2-18:1)  (cytoplasm)
   Genes: SLC1 or TGL4 or TGL5

29. PE (1-16:1, 2-16:1) diacylglycerol (1-16:1, 2-18:1) acyltransferase, ER membrane
   diglyceride (1-16:1, 2-18:1) + phosphatidylethanolamine (1-16:1, 2-16:1) ⇌ triglyceride (1-16:1, 2-18:1, 3-16:1) + 1-acylglycerophosphoethanolamine (16:1)  (cytoplasm)
   Genes: LRO1

30. PC (1-16:0, 2-16:1) diacylglycerol (1-16:1, 2-18:1) acyltransferase, ER membrane
   diglyceride (1-16:1, 2-18:1) + phosphatidylcholine (1-16:0, 2-16:1) ⇌ triglyceride (1-16:1, 2-18:1, 3-16:1) + 1-acylglycerophosphocholine (16:0)  (cytoplasm)
   Genes: LRO1

31. PC (1-18:1, 2-16:1) diacylglycerol (1-16:1, 2-18:1) acyltransferase, ER membrane
   diglyceride (1-16:1, 2-18:1) + phosphatidylcholine (1-18:1, 2-16:1) ⇌ triglyceride (1-16:1, 2-18:1, 3-16:1) + 1-acylglycerophosphocholine (18:1)  (cytoplasm)
   Genes: LRO1

32. TAG lipase (1-16:0, 2-16:1, 3-16:0), lipid particle
   triglyceride (1-16:0, 2-16:1, 3-16:0) + H2O → H+ + palmitate + diglyceride (1-16:0, 2-16:1)  (cytoplasm)
   Genes: LDH1 or TGL4 or TGL3 or TGL5 or ATG15

33. TAG lipase (1-16:0, 2-16:1, 3-16:1), lipid particle
   triglyceride (1-16:0, 2-16:1, 3-16:1) + H2O → H+ + palmitoleate + diglyceride (1-16:0, 2-16:1)  (cytoplasm)
   Genes: LDH1 or TGL4 or TGL3 or TGL5

34. TAG lipase (1-16:0, 2-16:1, 3-18:0), lipid particle
   triglyceride (1-16:0, 2-16:1, 3-18:0) + H2O → H+ + stearate + diglyceride (1-16:0, 2-16:1)  (cytoplasm)
   Genes: LDH1 or TGL4 or TGL3 or TGL5

35. TAG lipase (1-16:0, 2-16:1, 3-18:1), lipid particle
   triglyceride (1-16:0, 2-16:1, 3-18:1) + H2O → H+ + oleate + diglyceride (1-16:0, 2-16:1)  (cytoplasm)
   Genes: LDH1 or TGL4 or TGL3 or TGL5

36. TAG lipase (1-16:1, 2-16:1, 3-16:0), lipid particle
   triglyceride (1-16:1, 2-16:1, 3-16:0) + H2O → H+ + palmitate + diglyceride (1-16:1, 2-16:1)  (cytoplasm)
   Genes: LDH1 or TGL4 or TGL3 or TGL5

37. TAG lipase (1-16:1, 2-16:1, 3-16:1), lipid particle
   triglyceride (1-16:1, 2-16:1, 3-16:1) + H2O → H+ + palmitoleate + diglyceride (1-16:1, 2-16:1)  (cytoplasm)
   Genes: LDH1 or TGL4 or TGL3 or TGL5

38. TAG lipase (1-16:1, 2-16:1, 3-18:0), lipid particle
   triglyceride (1-16:1, 2-16:1, 3-18:0) + H2O → H+ + stearate + diglyceride (1-16:1, 2-16:1)  (cytoplasm)
   Genes: LDH1 or TGL4 or TGL3 or TGL5

39. TAG lipase (1-16:1, 2-16:1, 3-18:1), lipid particle
   triglyceride (1-16:1, 2-16:1, 3-18:1) + H2O → H+ + oleate + diglyceride (1-16:1, 2-16:1)  (cytoplasm)
   Genes: LDH1 or TGL4 or TGL3 or TGL5

40. TAG lipase (1-18:0, 2-16:1, 3-16:0), lipid particle
   triglyceride (1-18:0, 2-16:1, 3-16:0) + H2O → H+ + palmitate + diglyceride (1-18:0, 2-16:1)  (cytoplasm)
   Genes: LDH1 or TGL4 or TGL3 or TGL5

41. TAG lipase (1-18:0, 2-16:1, 3-16:1), lipid particle
   triglyceride (1-18:0, 2-16:1, 3-16:1) + H2O → H+ + palmitoleate + diglyceride (1-18:0, 2-16:1)  (cytoplasm)
   Genes: LDH1 or TGL4 or TGL3 or TGL5

42. TAG lipase (1-18:0, 2-16:1, 3-18:0), lipid particle
   triglyceride (1-18:0, 2-16:1, 3-18:0) + H2O → H+ + stearate + diglyceride (1-18:0, 2-16:1)  (cytoplasm)
   Genes: LDH1 or TGL4 or TGL3 or TGL5

43. TAG lipase (1-18:0, 2-16:1, 3-18:1), lipid particle
   triglyceride (1-18:0, 2-16:1, 3-18:1) + H2O → H+ + oleate + diglyceride (1-18:0, 2-16:1)  (cytoplasm)
   Genes: LDH1 or TGL4 or TGL3 or TGL5

44. TAG lipase (1-18:1, 2-16:1, 3-16:0), lipid particle
   triglyceride (1-18:1, 2-16:1, 3-16:0) + H2O → H+ + palmitate + diglyceride (1-18:1, 2-16:1)  (cytoplasm)
   Genes: LDH1 or TGL4 or TGL3 or TGL5

45. TAG lipase (1-18:1, 2-16:1, 3-16:1), lipid particle
   triglyceride (1-18:1, 2-16:1, 3-16:1) + H2O → H+ + palmitoleate + diglyceride (1-18:1, 2-16:1)  (cytoplasm)
   Genes: LDH1 or TGL4 or TGL3 or TGL5

46. TAG lipase (1-18:1, 2-16:1, 3-18:0), lipid particle
   triglyceride (1-18:1, 2-16:1, 3-18:0) + H2O → H+ + stearate + diglyceride (1-18:1, 2-16:1)  (cytoplasm)
   Genes: LDH1 or TGL4 or TGL3 or TGL5

47. TAG lipase (1-18:1, 2-16:1, 3-18:1), lipid particle
   triglyceride (1-18:1, 2-16:1, 3-18:1) + H2O → H+ + oleate + diglyceride (1-18:1, 2-16:1)  (cytoplasm)
   Genes: LDH1 or TGL4 or TGL3 or TGL5

48. TAG lipase (1-16:0, 2-18:1, 3-16:0), lipid particle
   triglyceride (1-16:0, 2-18:1, 3-16:0) + H2O → H+ + palmitate + diglyceride (1-16:0, 2-18:1)  (cytoplasm)
   Genes: LDH1 or TGL4 or TGL3 or TGL5

49. TAG lipase (1-16:0, 2-18:1, 3-16:1), lipid particle
   triglyceride (1-16:0, 2-18:1, 3-16:1) + H2O → H+ + palmitoleate + diglyceride (1-16:0, 2-18:1)  (cytoplasm)
   Genes: LDH1 or TGL4 or TGL3 or TGL5

50. TAG lipase (1-16:0, 2-18:1, 3-18:0), lipid particle
   triglyceride (1-16:0, 2-18:1, 3-18:0) + H2O → H+ + stearate + diglyceride (1-16:0, 2-18:1)  (cytoplasm)
   Genes: LDH1 or TGL4 or TGL3 or TGL5

51. TAG lipase (1-16:0, 2-18:1, 3-18:1), lipid particle
   triglyceride (1-16:0, 2-18:1, 3-18:1) + H2O → H+ + oleate + diglyceride (1-16:0, 2-18:1)  (cytoplasm)
   Genes: LDH1 or TGL4 or TGL3 or TGL5

52. TAG lipase (1-16:1, 2-18:1, 3-16:0), lipid particle
   triglyceride (1-16:1, 2-18:1, 3-16:0) + H2O → H+ + palmitate + diglyceride (1-16:1, 2-18:1)  (cytoplasm)
   Genes: LDH1 or TGL4 or TGL3 or TGL5

53. TAG lipase (1-16:1, 2-18:1, 3-16:1), lipid particle
   triglyceride (1-16:1, 2-18:1, 3-16:1) + H2O → H+ + palmitoleate + diglyceride (1-16:1, 2-18:1)  (cytoplasm)
   Genes: LDH1 or TGL4 or TGL3 or TGL5

54. TAG lipase (1-16:1, 2-18:1, 3-18:0), lipid particle
   triglyceride (1-16:1, 2-18:1, 3-18:0) + H2O → H+ + stearate + diglyceride (1-16:1, 2-18:1)  (cytoplasm)
   Genes: LDH1 or TGL4 or TGL3 or TGL5

55. TAG lipase (1-16:1, 2-18:1, 3-18:1), lipid particle
   triglyceride (1-16:1, 2-18:1, 3-18:1) + H2O → H+ + oleate + diglyceride (1-16:1, 2-18:1)  (cytoplasm)
   Genes: LDH1 or TGL4 or TGL3 or TGL5

56. TAG lipase (1-18:0, 2-18:1, 3-16:0), lipid particle
   triglyceride (1-18:0, 2-18:1, 3-16:0) + H2O → H+ + palmitate + diglyceride (1-18:0, 2-18:1)  (cytoplasm)
   Genes: LDH1 or TGL4 or TGL3 or TGL5

57. TAG lipase (1-18:0, 2-18:1, 3-16:1), lipid particle
   triglyceride (1-18:0, 2-18:1, 3-16:1) + H2O → H+ + palmitoleate + diglyceride (1-18:0, 2-18:1)  (cytoplasm)
   Genes: LDH1 or TGL4 or TGL3 or TGL5

58. TAG lipase (1-18:0, 2-18:1, 3-18:0), lipid particle
   triglyceride (1-18:0, 2-18:1, 3-18:0) + H2O → H+ + stearate + diglyceride (1-18:0, 2-18:1)  (cytoplasm)
   Genes: LDH1 or TGL4 or TGL3 or TGL5

59. TAG lipase (1-18:0, 2-18:1, 3-18:1), lipid particle
   triglyceride (1-18:0, 2-18:1, 3-18:1) + H2O → H+ + oleate + diglyceride (1-18:0, 2-18:1)  (cytoplasm)
   Genes: LDH1 or TGL4 or TGL3 or TGL5

60. TAG lipase (1-18:1, 2-18:1, 3-16:0), lipid particle
   triglyceride (1-18:1, 2-18:1, 3-16:0) + H2O → H+ + palmitate + diglyceride (1-18:1, 2-18:1)  (cytoplasm)
   Genes: LDH1 or TGL4 or TGL3 or TGL5

61. TAG lipase (1-18:1, 2-18:1, 3-16:1), lipid particle
   triglyceride (1-18:1, 2-18:1, 3-16:1) + H2O → H+ + palmitoleate + diglyceride (1-18:1, 2-18:1)  (cytoplasm)
   Genes: LDH1 or TGL4 or TGL3 or TGL5

62. TAG lipase (1-18:1, 2-18:1, 3-18:0), lipid particle
   triglyceride (1-18:1, 2-18:1, 3-18:0) + H2O → H+ + stearate + diglyceride (1-18:1, 2-18:1)  (cytoplasm)
   Genes: LDH1 or TGL4 or TGL3 or TGL5

63. TAG lipase (1-18:1, 2-18:1, 3-18:1), lipid particle
   triglyceride (1-18:1, 2-18:1, 3-18:1) + H2O → H+ + oleate + diglyceride (1-18:1, 2-18:1)  (cytoplasm)
   Genes: LDH1 or TGL4 or TGL3 or TGL5

64. PA kinase (1-16:0, 2-16:1), Golgi membrane
   phosphatidate (1-16:0, 2-16:1) + H+ + ATP ⇌ ADP + 1,2-diacylglycerol 3-diphosphate (1-16:0, 2-16:1)  (cytoplasm)
   Note: model.S(1640,2934) curated (PR #222)

65. PA kinase (1-16:1, 2-16:1), Golgi membrane
   phosphatidate (1-16:1, 2-16:1) + H+ + ATP ⇌ ADP + 1,2-diacylglycerol 3-diphosphate (1-16:1, 2-16:1)  (cytoplasm)
   Note: model.S(1640,2935) curated (PR #222)

66. PA kinase (1-18:0, 2-16:1), Golgi membrane
   phosphatidate (1-18:0, 2-16:1) + H+ + ATP ⇌ ADP + 1,2-diacylglycerol 3-diphosphate (1-18:0, 2-16:1)  (cytoplasm)
   Note: model.S(1640,2936) curated (PR #222)

67. PA kinase (1-18:1, 2-16:1), Golgi membrane
   phosphatidate (1-18:1, 2-16:1) + H+ + ATP ⇌ ADP + 1,2-diacylglycerol 3-diphosphate (1-18:1, 2-16:1)  (cytoplasm)
   Note: model.S(1640,2937) curated (PR #222)

68. PA kinase (1-16:0, 2-18:1), Golgi membrane
   phosphatidate (1-16:0, 2-18:1) + H+ + ATP ⇌ ADP + 1,2-diacylglycerol 3-diphosphate (1-16:0, 2-18:1)  (cytoplasm)
   Note: model.S(1640,2938) curated (PR #222)

69. PA kinase (1-16:1, 2-18:1), Golgi membrane
   phosphatidate (1-16:1, 2-18:1) + H+ + ATP ⇌ ADP + 1,2-diacylglycerol 3-diphosphate (1-16:1, 2-18:1)  (cytoplasm)
   Note: model.S(1640,2939) curated (PR #222)

70. PA kinase (1-18:0, 2-18:1), Golgi membrane
   phosphatidate (1-18:0, 2-18:1) + H+ + ATP ⇌ ADP + 1,2-diacylglycerol 3-diphosphate (1-18:0, 2-18:1)  (cytoplasm)
   Note: model.S(1640,2940) curated (PR #222)

71. PA kinase (1-18:1, 2-18:1), Golgi membrane
   phosphatidate (1-18:1, 2-18:1) + H+ + ATP ⇌ ADP + 1,2-diacylglycerol 3-diphosphate (1-18:1, 2-18:1)  (cytoplasm)
   Note: model.S(1640,2941) curated (PR #222)

72. PA kinase (1-16:0, 2-16:1), vacuolar membrane
   phosphatidate (1-16:0, 2-16:1) + H+ + ATP ⇌ ADP + 1,2-diacylglycerol 3-diphosphate (1-16:0, 2-16:1)  (cytoplasm)
   Note: model.S(1658,2942) curated (PR #222)

73. PA kinase (1-16:1, 2-16:1), vacuolar membrane
   phosphatidate (1-16:1, 2-16:1) + H+ + ATP ⇌ ADP + 1,2-diacylglycerol 3-diphosphate (1-16:1, 2-16:1)  (cytoplasm)
   Note: model.S(1658,2943) curated (PR #222)

74. PA kinase (1-18:0, 2-16:1), vacuolar membrane
   phosphatidate (1-18:0, 2-16:1) + H+ + ATP ⇌ ADP + 1,2-diacylglycerol 3-diphosphate (1-18:0, 2-16:1)  (cytoplasm)
   Note: model.S(1658,2944) curated (PR #222)

75. PA kinase (1-18:1, 2-16:1), vacuolar membrane
   phosphatidate (1-18:1, 2-16:1) + H+ + ATP ⇌ ADP + 1,2-diacylglycerol 3-diphosphate (1-18:1, 2-16:1)  (cytoplasm)
   Note: model.S(1658,2945) curated (PR #222)

76. PA kinase (1-16:0, 2-18:1), vacuolar membrane
   phosphatidate (1-16:0, 2-18:1) + H+ + ATP ⇌ ADP + 1,2-diacylglycerol 3-diphosphate (1-16:0, 2-18:1)  (cytoplasm)
   Note: model.S(1658,2946) curated (PR #222)

77. PA kinase (1-16:1, 2-18:1), vacuolar membrane
   phosphatidate (1-16:1, 2-18:1) + H+ + ATP ⇌ ADP + 1,2-diacylglycerol 3-diphosphate (1-16:1, 2-18:1)  (cytoplasm)
   Note: model.S(1658,2947) curated (PR #222)

78. PA kinase (1-18:0, 2-18:1), vacuolar membrane
   phosphatidate (1-18:0, 2-18:1) + H+ + ATP ⇌ ADP + 1,2-diacylglycerol 3-diphosphate (1-18:0, 2-18:1)  (cytoplasm)
   Note: model.S(1658,2948) curated (PR #222)

79. PA kinase (1-18:1, 2-18:1), vacuolar membrane
   phosphatidate (1-18:1, 2-18:1) + H+ + ATP ⇌ ADP + 1,2-diacylglycerol 3-diphosphate (1-18:1, 2-18:1)  (cytoplasm)
   Note: model.S(1658,2949) curated (PR #222)

80. D-Glyceraldehyde:NAD+ oxidoreductase
   D-glyceraldehyde + H2O + NAD ⇌ 2 H+ + NADH + D-Glycerate  (cytoplasm)
   Genes: HFD1
   Note: added after new annotation (PR #142)

81. Glycerol-2-phosphate phosphohydrolase
   H2O + glycerol 2-phosphate(2-) → glycerol + phosphate  (cytoplasm)

82. glycerol-1-phosphate phosphohydrolase
   H2O + glycerol 1-phosphate → glycerol + phosphate  (cytoplasm)
   Genes: GPP1 or GPP2
   Note: added after the Biolog update (PR #149); glycerol 1-phosphate_P Source

Subsystem: Glycerolipid metabolism